One subsystem of AGORA2 Clostridium sp SS2 1, a genome-scale metabolic model of Clostridium sp SS2 1, version 2.01: 8 reactions and 8 genes.

- crotonoyl-CoA(4-) + H+ + NADH => Butanoyl-CoA + NAD+ in the cytosol. acyl-CoA dehydrogenase (butanoyl-CoA), encoded by 411484.7.peg.1375 or 411484.7.peg.2586 or 411484.7.peg.2687 or 411484.7.peg.2930 or 411484.7.peg.2938.
- Acetoacetate + Butanoyl-CoA <=> Acetoacetyl-CoA + Butyrate in the cytosol. butyrate---acetoacetate CoA-transferase (EC 2.8.3.9), encoded by 411484.7.peg.201.
- Acetoacetyl-CoA + Acetate <=> Acetoacetate + Acetyl-CoA in the cytosol. Acetyl-CoA:acetoacetyl-CoA transferase, reversible (EC 2.8.3.8), encoded by 411484.7.peg.2936.
- Acetoacetyl-CoA + H+ + NADPH => (S)-3-hydroxybutanoyl-CoA(4-) + NADP+ in the cytosol. acetoacetyl-CoA reductase reversible, encoded by 411484.7.peg.1376.
- (S)-3-hydroxybutanoyl-CoA(4-) <=> (R)-3-hydroxybutanoyl-CoA(4-) in the cytosol. (S)-3-Hydroxybutanoyl-coa[c] 3-epimerase (EC 5.1.2.3), no gene assigned.
- Acetate + Butanoyl-CoA => Acetyl-CoA + Butyrate in the cytosol. Butyryl-CoA:acetate CoA-transferase (EC 2.8.3.8), no gene assigned.
- crotonoyl-CoA(4-) + Oxidized ferredoxin + 2 H+ + 2 NADH <=> Butanoyl-CoA + Reduced ferredoxin + 2 NAD+ in the cytosol. Conversion of crotonoyl-CoA to butyryl-CoA by Bcd-Etf complex, no gene assigned.
- Reduced ferredoxin [cytosol] + NAD+ [cytosol] <=> Oxidized ferredoxin [cytosol] + H+ [extracellular space] + NADH [cytosol]. Ferredoxin:NAD oxidoreductase, generating a proton motive force (EC 1.18.1.3), no gene assigned.

Subsystem: Butanoate metabolism